Pyruvate metabolism in Latilactobacillus curvatus
Subsystem of Latilactobacillus_curvatus_ELA214117__testmultiplegenomes.RAST.fbamodel (TheMEMOLab/SalmonMicrobialGenomeAtlas_SMGA), a genome-scale metabolic model of Latilactobacillus curvatus. It holds 6 reactions and 7 genes.
The model file names no subsystems; reactions are grouped by the subsystem or pathway that their identifiers have in BiGG, VMH, KEGG or MetaCyc, so a group may be only a fragment of its pathway.

- NAD + D-Lactate ⇌ NADH + Pyruvate + H+ in the cytosol_0. Lactate NAD plus oxidoreductase (EC 1.1.1.28), encoded by Latilactobacillus_curvatus_ELA214117__testmultiplegenomes.RAST.CDS.1682.
- CoA + Pyruvate → Acetyl-CoA + Formate in the cytosol_0. Acetyl-CoA:formate C-acetyltransferase (EC 2.3.1.54), encoded by Latilactobacillus_curvatus_ELA214117__testmultiplegenomes.RAST.CDS.729.
- O2 + Phosphate + Pyruvate + H+ → CO2 + H2O2 + Acetylphosphate in the cytosol_0. Pyruvate:oxygen 2-oxidoreductase (phosphorylating) (EC 1.2.3.3), encoded by Latilactobacillus_curvatus_ELA214117__testmultiplegenomes.RAST.CDS.262 or Latilactobacillus_curvatus_ELA214117__testmultiplegenomes.RAST.CDS.1606.
- H2O + Acetylphosphate → Phosphate + Acetate + H+ in the cytosol_0. Acetyl phosphate phosphohydrolase (EC 3.6.1.7), encoded by Latilactobacillus_curvatus_ELA214117__testmultiplegenomes.RAST.CDS.482.
- NAD + L-Malate → NADH + CO2 + Pyruvate in the cytosol_0. S malate NAD plus oxidoreductase decarboxylating (EC 1.1.1.38, 1.1.1.39), encoded by Latilactobacillus_curvatus_ELA214117__testmultiplegenomes.RAST.CDS.1611.
- (R)-S-Lactoylglutathione ⇌ GSH + 2-Oxopropanal in the cytosol_0. S Lactoylglutathione methylglyoxal lyase isomerizing (EC 4.4.1.5), encoded by Latilactobacillus_curvatus_ELA214117__testmultiplegenomes.RAST.CDS.113.